# Cardiolipin Biosynthesis CL(8:0/12:0/15:0/i-17:0) (SMP0304985)

Organism: Mus musculus
Category: Metabolite Pathway / Metabolic

## Reactions among these elements
1. Dihydroxyacetone phosphate + NADH => Glycerol 3-phosphate + NAD; enzyme: Glycerol-3-phosphate dehydrogenase [NAD(+)], cytoplasmic (Gpd1)
2. Octanoyl-CoA + Glycerol 3-phosphate => Coenzyme A + LysoPA(8:0/0:0); enzyme: Glycerol-3-phosphate acyltransferase (Gpam)
3. LysoPA(8:0/0:0) + Lauroyl-CoA => Coenzyme A + PA(8:0/12:0); enzyme: 1-Acyl-sn-glycerol-3-phosphate acyltransferase epsilon

## Proteins
Glycerol-3-phosphate dehydrogenase [NAD(+)], cytoplasmic (Gpd1, P13707); Glycerol-3-phosphate dehydrogenase [NAD(+)], cytoplasmic (Gpd1, Q5DTS5); 1-Acyl-sn-glycerol-3-phosphate acyltransferase epsilon (Agpat5, Q9D1E8); 1-acyl-sn-glycerol-3-phosphate acyltransferase epsilon (Agpat5, Q8CGN6); Phosphatidate cytidylyltransferase 2 (Cds2, Q99L43); Phosphatidate cytidylyltransferase 2 (Cds2, Q6NSU1); CDP-diacylglycerol--glycerol-3-phosphate 3-phosphatidyltransferase, mitochondrial (Pgs1, Q8BHF7); CDP-diacylglycerol--glycerol-3-phosphate 3-phosphatidyltransferase, mitochondrial (Pgs1, Q8R4R7); Phosphatidylglycerophosphatase and protein-tyrosine phosphatase 1 (Ptpmt1, Q66GT5); Phosphatidylglycerophosphatase and protein-tyrosine phosphatase 1 (Ptpmt1, Q9D622); Glycerol-3-phosphate acyltransferase; Cardiolipin synthase

## Genes in the diagram
Gpam, Crls1

## Metabolites
Coenzyme A; Cytidine monophosphate; Cytidine triphosphate; Dihydroxyacetone phosphate; Glycerol 3-phosphate; Hydrogen Ion; Lauroyl-CoA; LysoPA(8:0/0:0); NAD; NADH; Octanoyl-CoA; PA(8:0/12:0); PG(16:0/16:0); Phosphate; Pyrophosphate; Water

## Summary
Cardiolipin (CL) is an important component of the inner mitochondrial membrane where it constitutes about 20% of the total lipid composition. It is essential for the optimal function of numerous enzymes that are involved in mitochondrial energy metabolism (Wikipedia). Cardiolipin biosynthesis occurs mainly in the mitochondria, but there also exists an alternative synthesis route for CDP-diacylglycerol that takes place in the endoplasmic reticulum. This second route may supplement this pathway. All membrane-localized enzymes are coloured dark green in the image. First, dihydroxyacetone phosphate (or glycerone phosphate) from glycolysis is used by the cytosolic enzyme glycerol-3-phosphate dehydrogenase [NAD(+)] to synthesize sn-glycerol 3-phosphate. Second, the mitochondrial outer membrane enzyme glycerol-3-phosphate acyltransferase esterifies an acyl-group to the sn-1 position of sn-glycerol 3-phosphate to form 1-acyl-sn-glycerol 3-phosphate (lysophosphatidic acid or LPA). Third, the enzyme 1-acyl-sn-glycerol-3-phosphate acyltransferase converts LPA into phosphatidic acid (PA or 1,2-diacyl-sn-glycerol 3-phosphate) by esterifying an acyl-group to the sn-2 position of the glycerol backbone. PA is then transferred to the inner mitochondrial membrane to continue cardiolipin synthesis. Fourth, magnesium-dependent phosphatidate cytidylyltransferase catalyzes the conversion of PA into CDP-diacylglycerol. Fifth, CDP-diacylglycerol--glycerol-3-phosphate 3-phosphatidyltransferase synthesizes phosphatidylglycerophosphate (PGP). Sixth, phosphatidylglycerophosphatase and protein-tyrosine phosphatase dephosphorylates PGP to form phosphatidylglycerol (PG). Last, cardiolipin synthase catalyzes the synthesis of cardiolipin by transferring a phosphatidyl group from a second CDP-diacylglycerol to PG. It requires a divalent metal cation cofactor.

## References
PMID 3027100, PMID 3755721, PMID 3015943, PMID 1721057, PMID 16682971, PMID 16141072